1225197.5 (emmamglass/Bacterial_Pathogens_GENRE_Database): Aminobenzoate degradation
Organism: Streptococcus mutans B04Sm5
6 reactions and 8 genes.
The model file names no subsystems; reactions are grouped by the subsystem or pathway that their identifiers have in BiGG, VMH, KEGG or MetaCyc, so a group may be only a fragment of its pathway.
The model names genes by KEGG entries, such as bhm:D558_0941. These are probably homologs, not this organism's own genes.

1. 4-Nitrophenylphosphatase (rxn27618_c), EC 3.1.3.1, 3.1.3.2, 3.1.3.41
   4-Nitrophenyl phosphate + H2O <=> PNP + Phosphate  (cytosol)
   Genes: smu:SMU_1415c

2. rxn06609 (rxn06609_c), EC 1.1.99.31
   (S)-4-Hydroxymandelate + A <=> 4-Hydroxybenzoylformate + AH2  (cytosol)
   Genes: bhm:D558_0941

3. (S)-2-Hydroxy-2-Phenylacetate:Acceptor 2-Oxidoreductase (rxn07479_c), EC 1.1.99.31
   (S)-Mandelate + FMN <=> Benzoylformate + FMNH2  (cytosol)
   Genes: bhm:D558_0941

4. Acylamide aminohydrolase (rxn03869_c), EC 3.5.1.4
   Benzamide + H2O => NH3 + Benzoate  (cytosol)
   Genes: lagg:B0E33_10030 or fbt:D770_25305 or smut:SMUGS5_05405 or vei:Veis_0353

5. vanillin:NAD oxidoreductase (rxn03969_c), EC 1.2.1.67
   Vanillin + H2O + NAD <=> Vanillate + NADH + 2 H+  (cytosol)
   Genes: pstg:E8M01_18255

6. Benzoyl phosphate phosphohydrolase (rxn01034_c), EC 3.6.1.7
   Benzoyl phosphate + H2O => Phosphate + H+ + Benzoate  (cytosol)
   Genes: smu:SMU_1725